Nucleotide interconversion in Escherichia coli KTE227
Subsystem of AGORA2 Escherichia coli KTE227, a genome-scale metabolic model of Escherichia coli KTE227, version 2.01. It holds 87 reactions and 77 genes.

reaction | equation | compartment | EC | gene rule | PMID
23PDE2: 2,3-Cyclic UMP 3-nucleotidohydrolase | 2,3-cyclic UMP(1-) + H2O => 3-UMP(2-) + H+ | cytosol | 3.1.4.16 | A17S_RS19540 | -
23PDE4: 2,3-Cyclic CMP 3-nucleotidohydrolase | 2,3-Cyclic CMP + H2O => 3-cmp + H+ | cytosol | 3.1.4.16 | A17S_RS19540 | -
23PDE7: 2,3-Cyclic AMP 3-nucleotidohydrolase | 2,3-Cyclic AMP + H2O => 3-AMP(2-) + H+ | cytosol | 3.1.4.16 | A17S_RS19540 | -
23PDE9: 2,3-Cyclic GMP 3-nucleotidohydrolase | 2,3-Cyclic GMP + H2O => 3-GMP + H+ | cytosol | 3.1.4.16 | A17S_RS19540 | -
ADK1: Adenylate Kinase | AMP + ATP <=> 2 ADP | cytosol | 2.7.4.3 | 1181773.3.1614_17.peg | -
ADK3: Adentylate Kinase (GTP) | AMP + GTP <=> ADP + GDP | cytosol | 2.7.4.10, 2.7.4.4 | 1181773.3.1614_17.peg | -
ADNCYC: Adenylate Cyclase | ATP => 3,5-cyclic AMP(1-) + Diphosphate | cytosol | 4.6.1.1 | (WP_000281691.1 or A17S_RS03125 or A17S_RS22240) or (WP_000281691.1 or A17S_RS03125 or A17S_RS22240) | -
PDE1: 3, 5-Cyclic-Nucleotide Phosphodiesterase | 3,5-cyclic AMP(1-) + H2O => AMP + H+ | cytosol | 3.1.4.17, 3.1.4.53 | A17S_RS03240 | -
ADPRDP: ADPribose Diphosphatase | ADPribose + H2O => AMP + 2 H+ + alpha-D-Ribose 5-phosphate | cytosol | 3.6.1.13 | A17S_RS03230 or WP_000917117.1 | -
AMPN: AMP nucleosidase | AMP + H2O => Adenine + alpha-D-Ribose 5-phosphate | cytosol | 3.2.2.4 | WP_001060233.1 or A17S_RS09240 | -
ADD: adenine deaminase | Adenine + H2O + H+ => Hypoxanthine + Ammonium | cytosol | 3.5.4.2 | WP_001065732.1 or A17S_RS22865 | -
HXAND: hypoxanthine dehydrogenase | H2O + Hypoxanthine + NAD+ => H+ + NADH + Xanthine | cytosol | 1.17.1.4 | A17S_RS04760 or A17S_RS04755 or A17S_RS04750 | -
PUNP7: Purine-Nucleoside Phosphorylase (Xanthosine) | phosphate + xanthosine <=> alpha-D-Ribose 1-phosphate + Xanthine | cytosol | 2.4.2.-, 2.4.2.1 | A17S_RS18645 or A17S_RS07185 or (WP_000224879.1 or WP_000283878.1) | -
PUNP1: Purine-Nucleoside Phosphorylase (Adenosine) | Adenosine + phosphate <=> Adenine + alpha-D-Ribose 1-phosphate | cytosol | 2.4.2.1 | A17S_RS18645 or A17S_RS07185 or (WP_000224879.1 or WP_000283878.1) | -
AP4AH: Ap4A hydrolase | P(1),P(4)-bis(5-adenosyl) tetraphosphate(4-) + H2O => 2 ADP + 2 H+ | cytosol | 3.6.1.41 | A17S_RS18310 | -
BPNT: 3, 5-Bisphosphate Nucleotidase | H2O + adenosine 3,5-bismonophosphate(4-) => AMP + phosphate | cytosol | 3.1.3.7, 3.1.3.97 | A17S_RS19535 | -
CNNH: 3,5-Cyclic-nucleotide 5-nucleotidohydrolase | 3,5-Cyclic nucleotide + H2O <=> Nucleoside 5-phosphate | cytosol | - | A17S_RS03240 | -
CYTDK1: ATPcytidine 5-Phosphotransferase | ATP + Cytidine => ADP + CMP + H+ | cytosol | 2.7.1.213, 2.7.1.48 | A17S_RS08740 or WP_001295424.1 or (WP_000808350.1 or A17S_RS05120) | -
CYTDK2: cytidine kinase (GTP) | Cytidine + GTP => CMP + GDP + H+ | cytosol | 2.7.1.213, 2.7.1.48 | A17S_RS08740 or WP_001295424.1 or (WP_000808350.1 or A17S_RS05120) | -
CYTK1: Cytidylate Kinase (CMP) | ATP + CMP <=> ADP + CDP | cytosol | 2.7.4.14, 2.7.4.25 | A17S_RS14375 or WP_000125016.1 | -
ADK5: adenylate kinase (CTP) | AMP + CTP <=> ADP + CDP | cytosol | - | 1181773.3.1614_17.peg | -
NDPK3: Nucleoside-Diphosphate Kinase (ATP:CDP) | ATP + CDP <=> ADP + CTP | cytosol | 2.7.4.6 | A17S_RS06470 or WP_000963841.1 | -
DCTPD2: dCTP deaminase | CTP + H2O + H+ => Ammonium + UTP | cytosol | 3.5.4.13 | WP_001234777.1 or A17S_RS08745 | -
CTPS1: CTP Synthase (NH3) | ATP + Ammonium + UTP => ADP + CTP + 2 H+ + phosphate | cytosol | 6.3.4.2 | A17S_RS05235 or (A17S_RS02610 or WP_000207671.1) | -
RNTR3: ribonucleoside-triphosphate reductase (CTP) | CTP + Reduced thioredoxin => dCTP + H2O + Oxidized thioredoxin | cytosol | 1.17.4.2 | A17S_RS19440 | -
ADK8: adenylate kinase (dCTP) | AMP + dCTP <=> ADP + dCDP | cytosol | - | 1181773.3.1614_17.peg | -
CYTK2: Cytidylate Kinase (dCMP) | ATP + dCMP <=> ADP + dCDP | cytosol | 2.7.4.13, 2.7.4.14, 2.7.4.25 | WP_000125016.1 or A17S_RS14375 | -
NDPK7: Nucleoside-Diphosphate Kinase (ATP:dCDP) | ATP + dCDP <=> ADP + dCTP | cytosol | 2.7.4.6 | A17S_RS06470 or WP_000963841.1 | -
DCTPD: dCTP deaminase | dCTP + H2O + H+ => dUTP + Ammonium | cytosol | 3.5.4.13 | WP_001234777.1 or A17S_RS08745 | -
ADK11: adenylate kinase (dUTP) | AMP + dUTP <=> ADP + dUDP | cytosol | - | 1181773.3.1614_17.peg | -
NDPK6: Nucleoside-Diphosphate Kinase (ATP:dUDP) | ATP + dUDP <=> ADP + dUTP | cytosol | 2.7.4.6 | A17S_RS06470 or WP_000963841.1 | -
URIDK3: ATP:dUMP Phosphotransferase | ATP + dUMP <=> ADP + dUDP | cytosol | 3.2.1.18 | A17S_RS20395 or WP_001295237.1 or A17S_RS00250 | -
CYTDK4: UTPcytidine 5-phosphotransferase | Cytidine + UTP => CMP + H+ + UDP | cytosol | 2.7.1.48 | A17S_RS08740 or WP_001295424.1 or (WP_000808350.1 or A17S_RS05120) | -
NDPK2: Nucleoside-Diphosphate Kinase (ATP:UDP) | ATP + UDP <=> ADP + UTP | cytosol | 2.7.4.6 | 1181773.3.3700_16.peg | -
RNTR4: ribonucleoside-triphosphate reductase (UTP) | Reduced thioredoxin + UTP => dUTP + H2O + Oxidized thioredoxin | cytosol | 1.17.4.2 | A17S_RS19440 | -
UTPATPT: Uridine triphosphate:AMP phosphotransferase | AMP + UTP <=> ADP + UDP | cytosol | 2.7.4.10 | 1181773.3.1614_17.peg | -
RNDR3: Ribonucleoside-Diphosphate Reductase (CDP) | CDP + Reduced thioredoxin => dCDP + H2O + Oxidized thioredoxin | cytosol | 1.17.4.1 | A17S_RS07920 or (A17S_RS05740 and A17S_RS05750 and A17S_RS05745) or A17S_RS07925 | -
DGK1: Deoxyguanylate Kinase (dGMP:ATP) | ATP + dGMP <=> ADP + dGDP | cytosol | 2.7.4.12, 2.7.4.13, 2.7.4.8 | (WP_001295237.1 or A17S_RS00250 or A17S_RS20395) or (WP_001295237.1 or A17S_RS00250 or A17S_RS20395) | -
ADK9: adenylate kinase (dGTP) | AMP + dGTP <=> ADP + dGDP | cytosol | - | 1181773.3.1614_17.peg | -
NDPK5: Nucleoside-Diphosphate Kinase (ATP:dGDP) | ATP + dGDP <=> ADP + dGTP | cytosol | 2.7.4.6 | A17S_RS06470 or WP_000963841.1 | -
NTPTP1: Nucleoside triphosphate tripolyhydrolase | dGTP + H2O => Deoxyguanosine + triphosphate(5-) | cytosol | 3.1.5.1 | WP_000057086.1 | -
ADK2: adenylate kinase (Inorganic triphosphate) | AMP + triphosphate(5-) <=> ADP + Diphosphate | cytosol | 2.7.4.3 | A17S_RS16295 or WP_001331495.1 | -
DURIK1: Deoxyuridine Kinase (ATP:Deoxyuridine) | ATP + Deoxyuridine => ADP + dUMP + H+ | cytosol | 2.7.1.145, 2.7.1.21 | (WP_000068076.1 or A17S_RS12620) or WP_001173653.1 | -
TMDS: Thymidylate Synthase | dUMP + 5,10-Methylenetetrahydrofolate => 7,8-Dihydrofolate + dTMP | cytosol | 2.1.1.45 | 1181773.3.4043_20.peg | -
DTMPK: DTMP Kinase | ATP + dTMP => ADP + dTDP | cytosol | 2.7.4.12, 2.7.4.13, 2.7.4.9 | A17S_RS13560 or WP_001257012.1 | -
ADK10: adenylate kinase (dTTP) | AMP + dTTP <=> ADP + dTDP | cytosol | - | 1181773.3.1614_17.peg | -
NDPK4: Nucleoside-Diphosphate Kinase (ATP:dTDP) | ATP + dTDP <=> ADP + dTTP | cytosol | 2.7.4.6 | A17S_RS06470 or WP_000963841.1 | -
DURIPP: Deoxyuridine Phosphorylase | Deoxyuridine + phosphate <=> 2-Deoxy-D-ribose 1-phosphate + uracil | cytosol | 2.4.2.1, 2.4.2.2, 2.4.2.3, 2.4.2.4 | A17S_RS18645 or (WP_000224879.1 or WP_000283878.1) | -
GTPDPDP: guanosine-5-triphosphate,3-diphosphate diphosphatase | Guanosine 3-diphosphate 5-triphosphate + H2O => H+ + phosphate + Guanosine 3,5-bis(diphosphate) | cytosol | 3.6.1.40 | WP_001314257.1 or A17S_RS22380 | -
PPGPPDP: guanosine-3,5-bis(diphosphate) 3-diphosphatase | H2O + Guanosine 3,5-bis(diphosphate) => GDP + Diphosphate | cytosol | 3.1.7.2 | A17S_RS00240 or A17S_RS05215 | -
GTPGT: GTP:GTP guanylyltransferase | 2 GTP + H+ <=> Bis(5-guanosyl) tetraphosphate/GppppG + Diphosphate | cytosol | - | WP_001375333.1 | -
INSH: Inosine hydrolase | H2O + Inosine => Hypoxanthine + D-ribose | cytosol | 3.2.2.8 | A17S_RS18420 or A17S_RS08285 | -
NDPK1: Nucleoside-Diphosphate Kinase (ATP:GDP) | ATP + GDP <=> ADP + GTP | cytosol | 2.7.4.6 | A17S_RS06470 or WP_000963841.1 | -
NDPK10: Nucleoside-Diphosphate Kinase (ATP:DIDP) | ATP + dIDP <=> ADP + dITP(4-) | cytosol | 2.7.4.6 | WP_000963841.1 | -
NPPH: ATP:nucleoside-phosphate phosphotransferase | ATP + Nucleoside phosphate <=> ADP + Nucleoside diphosphate | cytosol | - | WP_001295237.1 or A17S_RS00250 or A17S_RS20395 | -
NTD6: 5-Nucleotidase (dAMP) | dAMP(2-) + H2O => 2-deoxyadenosine + phosphate | cytosol | 3.1.3.5, 3.1.3.89 | A17S_RS21310 or A17S_RS16265 or A17S_RS21295 or A17S_RS21305 | -
DADA: Deoxyadenosine Deaminase | 2-deoxyadenosine + H2O + H+ => Deoxyinosine + Ammonium | cytosol | 3.5.4.4 | A17S_RS10985 or WP_000567511.1 | -
NTD7: 5-Nucleotidase (AMP) | AMP + H2O => Adenosine + phosphate | cytosol | 3.1.3.5 | A17S_RS21310 or A17S_RS16265 or A17S_RS21305 or A17S_RS21295 | -
ADNK1: Adenosine Kinase | Adenosine + ATP => ADP + AMP + H+ | cytosol | 2.7.1.20, 2.7.1.74 | WP_001269535.1 or A17S_RS18055 | -
NTD8: 5-Nucleotidase (dGMP) | dGMP + H2O => Deoxyguanosine + phosphate | cytosol | 3.1.3.5, 3.1.3.89 | A17S_RS21310 or A17S_RS16265 or A17S_RS21305 or A17S_RS21295 | -
PDE4: 3, 5-Cyclic-Nucleotide Phosphodiesterase | 3,5-cyclic GMP(1-) + H2O => GMP + H+ | cytosol | 3.1.4.17, 3.1.4.35 | A17S_RS03240 | -
GK1: Guanylate Kinase (GMP:ATP) | ATP + GMP <=> ADP + GDP | cytosol | 2.7.4.8 | (A17S_RS00250 or WP_001295237.1 or A17S_RS20395) or (WP_001295237.1 or A17S_RS00250 or A17S_RS20395) | -
GK2: guanylate kinase (GMPdATP) | dATP + GMP <=> dADP + GDP | cytosol | 2.7.4.8 | A17S_RS00250 or WP_001295237.1 or A17S_RS20395 | -
ADK7: adenylate kinase (dATP) | AMP + dATP <=> ADP + dADP | cytosol | - | 1181773.3.1614_17.peg | -
NDPK8: Nucleoside-Diphosphate Kinase (ATP:dADP) | ATP + dADP <=> ADP + dATP | cytosol | 2.7.4.6 | A17S_RS06470 or WP_000963841.1 | -
r0345: ATP:AMP Phosphotransferase Ec:2.7.4.11 | ATP + dAMP(2-) <=> ADP + dADP | cytosol | 2.7.4.11 | WP_001331495.1 or A17S_RS16295 | -
GMPR: GMP Reductase | GMP + 2 H+ + NADPH => IMP + NADP+ + Ammonium | cytosol | 1.7.1.7 | 1181773.3.1245.peg | -
ADSS: Adenylosuccinate Synthase | L-aspartate + GTP + IMP => N6-(1,2-Dicarboxyethyl)-AMP + GDP + 2 H+ + phosphate | cytosol | 6.3.4.4 | 1181773.3.858.peg | -
IMPD: IMP Dehydrogenase | H2O + IMP + NAD+ => H+ + NADH + Xanthosine 5-phosphate | cytosol | 1.1.1.205 | 1181773.3.3685_19.peg | -
GMPS2: GMP Synthase | ATP + L-glutamine + H2O + Xanthosine 5-phosphate => AMP + L-glutamate + GMP + 2 H+ + Diphosphate | cytosol | 6.3.5.2 | 1181773.3.3686_17.peg | -
NTD9: 5-Nucleotidase (GMP) | GMP + H2O => Guanosine + phosphate | cytosol | 3.1.3.5 | A17S_RS21310 or A17S_RS21305 or A17S_RS21295 or A17S_RS16265 | -
GNNUC: Guanosine ribohydrolase | Guanosine + H2O => Guanine + D-ribose | cytosol | 3.2.2.1 | A17S_RS18420 or A17S_RS08285 | -
GSNK: guanosine kinase | ATP + Guanosine => ADP + GMP + H+ | cytosol | 2.7.1.73 | A17S_RS16280 | -
r1384: Guanosine Aminohydrolase | Guanosine + H2O + H+ <=> Ammonium + xanthosine | cytosol | 3.5.4.15 | A17S_RS08940 | -
XTSNH: Xanthosine hydrolase | H2O + xanthosine => D-ribose + Xanthine | cytosol | 3.2.2.8 | A17S_RS08285 or A17S_RS18420 | -
NTD10: 5-Nucleotidase (XMP) | H2O + Xanthosine 5-phosphate => phosphate + xanthosine | cytosol | 3.1.3.5 | A17S_RS21295 or A17S_RS21305 or A17S_RS16265 or A17S_RS21310 | -
RNDR1: Ribonucleoside-Diphosphate Reductase (ADP) | ADP + Reduced thioredoxin => dADP + H2O + Oxidized thioredoxin | cytosol | 1.17.4.1 | A17S_RS07920 or (A17S_RS05750 and A17S_RS05740 and A17S_RS05745) or A17S_RS07925 | -
RNDR2: Ribonucleoside-Diphosphate Reductase (GDP) | GDP + Reduced thioredoxin => dGDP + H2O + Oxidized thioredoxin | cytosol | 1.17.4.1 | A17S_RS07920 or (A17S_RS05740 and A17S_RS05750 and A17S_RS05745) or A17S_RS07925 | -
RNDR4: Ribonucleoside-Diphosphate Reductase (UDP) | Reduced thioredoxin + UDP => dUDP + H2O + Oxidized thioredoxin | cytosol | 1.17.4.1 | A17S_RS07920 or (A17S_RS05745 and A17S_RS05740 and A17S_RS05750) or A17S_RS07925 | -
RNTR1: ribonucleoside-triphosphate reductase (ATP) | ATP + Reduced thioredoxin => dATP + H2O + Oxidized thioredoxin | cytosol | 1.17.4.2 | A17S_RS19440 | -
RNTR2: ribonucleoside-triphosphate reductase (GTP) | GTP + Reduced thioredoxin => dGTP + H2O + Oxidized thioredoxin | cytosol | 1.17.4.2 | A17S_RS19440 | -
SADT: Sulfate Adenylyltransferase | ATP + H+ + sulfate => 5-adenylyl sulfate(2-) + Diphosphate | cytosol | 2.7.7.4 | 1181773.3.3937_9.peg or 1181773.3.3938_10.peg | -
ADSK: Adenylyl-Sulfate Kinase | 5-adenylyl sulfate(2-) + ATP => ADP + H+ + Phosphoadenosine phosphosulfate | cytosol | 2.7.1.25 | 1181773.3.3936.peg | -
TMDK1: Thymidine Kinase (ATP:Thymidine) | ATP + Thymidine => ADP + dTMP + H+ | cytosol | 2.7.1.145, 2.7.1.21 | (A17S_RS12620 or WP_000068076.1) or WP_001173653.1 | -
UMPK: UMP Kinase | ATP + UMP <=> ADP + UDP | cytosol | 2.7.4.14, 2.7.4.22, 2.7.4.4 | (WP_001331495.1 or A17S_RS16295) or (A17S_RS20395 or WP_001295237.1 or A17S_RS00250) | -
CYTDK3: ITPcytidine 5-phosphotransferase | Cytidine + ITP(3-) => CMP + H+ + IDP(3-) | cytosol | 2.7.4.14 | (WP_000125016.1 or A17S_RS14375) or (A17S_RS05120 or WP_000808350.1) | -
NDPK9: Nucleoside-Diphosphate Kinase (ATP:IDP) | ATP + IDP(3-) <=> ADP + ITP(3-) | cytosol | 2.7.4.6 | A17S_RS06470 or WP_000963841.1 | -

Genes: A17S_RS19540, WP_001065732.1, A17S_RS22865, 1181773.3.1614_17.peg, A17S_RS16295, WP_001331495.1, WP_000281691.1, A17S_RS03125, A17S_RS22240, WP_001269535.1, A17S_RS18055, A17S_RS03230, WP_000917117.1, 1181773.3.3936.peg, 1181773.3.858.peg, WP_001060233.1, A17S_RS09240, A17S_RS18310, A17S_RS19535, A17S_RS03240, A17S_RS05235, A17S_RS02610, WP_000207671.1, A17S_RS08740, WP_001295424.1, WP_000808350.1, A17S_RS05120, WP_000125016.1, A17S_RS14375, A17S_RS10985, WP_000567511.1, WP_001234777.1, A17S_RS08745, WP_001295237.1, A17S_RS00250, A17S_RS20395, A17S_RS13560, WP_001257012.1, WP_000068076.1, A17S_RS12620, WP_001173653.1, A17S_RS18645, WP_000224879.1, WP_000283878.1, 1181773.3.1245.peg, 1181773.3.3686_17.peg, A17S_RS18420, A17S_RS08285, A17S_RS16280, WP_001314257.1, A17S_RS22380, WP_001375333.1, A17S_RS04760, A17S_RS04755, A17S_RS04750, 1181773.3.3685_19.peg, A17S_RS06470, WP_000963841.1, 1181773.3.3700_16.peg, A17S_RS21295, A17S_RS21305, A17S_RS16265, A17S_RS21310, WP_000057086.1, A17S_RS00240, A17S_RS05215, A17S_RS07185, A17S_RS07920, A17S_RS05750, A17S_RS05740, A17S_RS05745, A17S_RS07925, A17S_RS19440, 1181773.3.3937_9.peg, 1181773.3.3938_10.peg, 1181773.3.4043_20.peg, A17S_RS08940